Purine synthesis in Bacillus mycoides CER057
Subsystem of AGORA2 Bacillus mycoides CER057, a genome-scale metabolic model of Bacillus mycoides CER057, version 2.01. It holds 11 reactions and 13 genes.

reaction | equation | compartment | EC | gene rule | PMID
ADSL1r: adenylsuccinate lyase | N6-(1,2-Dicarboxyethyl)-AMP ⇌ AMP + Fumarate | cytosol | 4.3.2.2 | (WP_002124866.1 or IEW_RS01085) or (IEW_RS01085 or WP_002124866.1) | -
ADSL2r: adenylosuccinate lyase | (S)-2-[5-Amino-1-(5-phospho-D-ribosyl)imidazole-4-carboxamido]succinate ⇌ 5-Amino-1-(5-Phospho-D-ribosyl)imidazole-4-carboxamide + Fumarate | cytosol | 4.3.2.2 | (IEW_RS01085 or WP_002124866.1) or (WP_002124866.1 or IEW_RS01085) | -
AICART: Phosphoribosylaminoimidazolecarboxamide Formyltransferase | 10-Formyltetrahydrofolate + 5-Amino-1-(5-Phospho-D-ribosyl)imidazole-4-carboxamide ⇌ 5-Formamido-1-(5-phospho-D-ribosyl)imidazole-4-carboxamide + 5,6,7,8-Tetrahydrofolate | cytosol | 2.1.2.3 | 1053198.3.207_12.peg | -
IMPC: IMP Cyclohydrolase | H2O + IMP ⇌ 5-Formamido-1-(5-phospho-D-ribosyl)imidazole-4-carboxamide | cytosol | 2.1.2.3, 3.5.4.10 | 1053198.3.207_12.peg | -
GLUPRT: Glutamine Phosphoribosyldiphosphate Amidotransferase | L-glutamine + H2O + 5-Phospho-alpha-D-ribose 1-diphosphate → L-glutamate + Diphosphate + 5-Phospho-beta-D-ribosylamine | cytosol | 2.4.2.14 | 1053198.3.204.peg | -
PRAGS: phosphoribosylglycinamide synthetase | ATP + Glycine + 5-Phospho-beta-D-ribosylamine → ADP + N1-(5-Phospho-D-ribosyl)glycinamide + H+ + phosphate | cytosol | 6.3.4.13 | 1053198.3.208.peg | -
GARFTi: phosphoribosylglycinamide formyltransferase, irreversible | 10-Formyltetrahydrofolate + N1-(5-Phospho-D-ribosyl)glycinamide → N2-Formyl-N1-(5-phospho-D-ribosyl)glycinamide + H+ + 5,6,7,8-Tetrahydrofolate | cytosol | 2.1.2.2 | 1053198.3.206_3.peg | -
PRFGS: Phosphoribosylformylglycinamidine Synthase | ATP + N2-Formyl-N1-(5-phospho-D-ribosyl)glycinamide + L-glutamine + H2O → ADP + 2-(Formamido)-N1-(5-phospho-D-ribosyl)acetamidine + L-glutamate + H+ + phosphate | cytosol | 6.3.5.3 | 1053198.3.201_7.peg or 1053198.3.202_6.peg or 1053198.3.203_5.peg | -
PRAIS: phosphoribosylaminoimidazole synthase | ATP + 2-(Formamido)-N1-(5-phospho-D-ribosyl)acetamidine → ADP + 5-amino-1-(5-phospho-D-ribosyl)imidazole + 2 H+ + phosphate | cytosol | 6.3.3.1 | 1053198.3.205_8.peg | -
AIRC4: Phosphoribosylaminoimidazole carboxylase | 5-amino-1-(5-phospho-D-ribosyl)imidazole + ATP + Bicarbonate → 5-amino-1-(5-phospho-D-ribosyl)imidazole-4-carboxylate + ADP + H+ + phosphate | cytosol | 4.1.1.21 | 1053198.3.197_22.peg or 1053198.3.198_9.peg | -
PRASCSi: phosphoribosylaminoimidazolesuccinocarboxamide synthase | 5-amino-1-(5-phospho-D-ribosyl)imidazole-4-carboxylate + L-aspartate + ATP → (S)-2-[5-Amino-1-(5-phospho-D-ribosyl)imidazole-4-carboxamido]succinate + ADP + H+ + phosphate | cytosol | 6.3.2.6 | 1053198.3.200_10.peg | -